Path2Models BMID000000141421: Carbon fixation in photosynthetic organisms
Organism: Bacillus cereus (strain ATCC 10987)
18 reactions and 21 genes.
The model assigns no subsystems; reactions are grouped by the KEGG pathway of their KEGG reaction, so a group may be only a fragment of its pathway. Arrows are two-way because the pipeline did not curate directions.

1. D-fructose-1,6-bisphosphate D-glyceraldehyde-3-phosphate-lyase (glycerone-phosphate-forming) (MNXR2184_i), EC 4.1.2.13
   D-fructofuranose 1,6-bisphosphate(4-) <=> D-glyceraldehyde 3-phosphate + glycerone phosphate  (intracellular)
   Genes: BCE_5465

2. D-glyceraldehyde-3-phosphate:NAD+ oxidoreductase (phosphorylating) (MNXR2549_i), EC 1.2.1.12, 1.2.1.13, 1.2.1.59
   H(+) + NADH(2-) + 3-phosphonato-D-glyceroyl phosphate(4-) <=> D-glyceraldehyde 3-phosphate + NAD(+) + phosphate  (intracellular)
   Genes: BCE_4714 or BCE_5242

3. D-glyceraldehyde-3-phosphate aldose-ketose-isomerase (MNXR5115_i), EC 5.3.1.1
   glycerone phosphate <=> D-glyceraldehyde 3-phosphate  (intracellular)
   Genes: BCE_5240

4. Sedoheptulose-7-phosphate:D-glyceraldehyde-3-phosphate glycolaldehyde transferase (MNXR56324_i), EC 2.2.1.1
   sedoheptulose 7-phosphate(2-) + D-glyceraldehyde 3-phosphate <=> D-xylulose 5-phosphate(2-) + D-ribose 5-phosphate  (intracellular)
   Genes: BCE_3411 or BCE_3718

5. D-ribose-5-phosphate aldose-ketose-isomerase (MNXR55894_i), EC 5.3.1.20, 5.3.1.6
   D-ribulose 5-phosphate(2-) <=> D-ribose 5-phosphate  (intracellular)
   Genes: BCE_2822 or BCE_5443

6. D-Ribulose-5-phosphate 3-epimerase (MNXR4653_i), EC 5.1.3.1
   D-xylulose 5-phosphate(2-) <=> D-ribulose 5-phosphate(2-)  (intracellular)
   Genes: BCE_3902

7. D-Fructose 6-phosphate:D-glyceraldehyde-3-phosphate glycolaldehyde transferase (MNXR35646_i), EC 2.2.1.1
   D-xylulose 5-phosphate(2-) + D-erythrose 4-phosphate(2-) <=> D-glyceraldehyde 3-phosphate + beta-D-fructofuranose 6-phosphate(2-)  (intracellular)
   Genes: BCE_3411 or BCE_3718

8. D-glyceraldehyde-3-phosphate:NADP+ oxidoreductase (phosphorylating) (MNXR2550_i), EC 1.2.1.13, 1.2.1.59
   H(+) + 3-phosphonato-D-glyceroyl phosphate(4-) + NADPH <=> NADP(+) + D-glyceraldehyde 3-phosphate + phosphate  (intracellular)
   Genes: BCE_4714 or BCE_5242

9. (S)-malate:NADP+ oxidoreductase (MNXR3468_i), EC 1.1.1.299, 1.1.1.82
   H(+) + oxaloacetate + NADPH <=> NADP(+) + (S)-malate  (intracellular)
   Genes: BCE_4723

10. (S)-malate:NAD+ oxidoreductase (MNXR3464_i), EC 1.1.1.299, 1.1.1.37, 1.1.1.38
   H(+) + NADH(2-) + oxaloacetate <=> NAD(+) + (S)-malate  (intracellular)
   Genes: BCE_4723

11. (S)-malate:NAD+ oxidoreductase (decarboxylating) (MNXR3470_i), EC 1.1.1.38, 1.1.1.39, 1.1.1.40, 4.1.1.3
   NAD(+) + (S)-malate <=> NADH(2-) + CO(2) + pyruvate  (intracellular)
   Genes: BCE_0642 or BCE_1873 or BCE_4734

12. ATP:oxaloacetate carboxy-lyase (transphosphorylating;phosphoenolpyruvate-forming) (MNXR4383_i), EC 4.1.1.49
   CO(2) + ADP + phosphoenolpyruvate <=> ATP + oxaloacetate  (intracellular)
   Genes: BCE_4916

13. L-Aspartate:2-oxoglutarate aminotransferase (MNXR32641_i), EC 2.6.1.1
   oxaloacetate + L-glutamate <=> 2-oxoglutarate + L-aspartate(1-)  (intracellular)
   Genes: BCE_1674

14. L-Alanine:2-oxoglutarate aminotransferase (MNXR32635_i), EC 2.6.1.2
   pyruvate + L-glutamate <=> 2-oxoglutarate + L-alanine zwitterion  (intracellular)
   Genes: BCE_0659 or BCE_4758 or BCE_1674

15. phosphate:oxaloacetate carboxy-lyase (adding phosphate;phosphoenolpyruvate-forming) (MNXR4381_i), EC 4.1.1.31
   H(+) + oxaloacetate + phosphate <=> CO(2) + H2O + phosphoenolpyruvate  (intracellular)
   Genes: BCE_4916

16. D-Fructose-1,6-bisphosphate 1-phosphohydrolase (MNXR39683_i), EC 3.1.3.11
   H2O + D-fructofuranose 1,6-bisphosphate(4-) <=> beta-D-fructofuranose 6-phosphate(2-) + phosphate  (intracellular)
   Genes: BCE_5099 or BCE_5462 or BCE_4730

17. Sedoheptulose 1,7-bisphosphate D-glyceraldehyde-3-phosphate-lyase (MNXR2186_i), EC 4.1.2.-, 4.1.2.13
   D-erythrose 4-phosphate(2-) + glycerone phosphate <=> sedoheptulose 1,7-bisphosphate(4-)  (intracellular)
   Genes: BCE_5465

18. ATP:3-phospho-D-glycerate 1-phosphotransferase (MNXR4189_i), EC 2.7.2.3
   3-phosphonato-D-glyceroyl phosphate(4-) + ADP <=> 3-phospho-D-glycerate + ATP  (intracellular)
   Genes: BCE_5241